Cardiolipin Biosynthesis CL(8:0/i-14:0/a-15:0/24:0) (SMP0497269)

Organism: Mus musculus
Category: Metabolite Pathway / Metabolic

Reactions among these elements:
1. Dihydroxyacetone phosphate + NADH => Glycerol 3-phosphate + NAD; catalysed by Glycerol-3-phosphate dehydrogenase [NAD(+)], cytoplasmic (Gpd1)
2. Octanoyl-CoA + Glycerol 3-phosphate => Coenzyme A + LysoPA(8:0/0:0); catalysed by Glycerol-3-phosphate acyltransferase (Gpam)
3. LysoPA(8:0/0:0) + Isotetradecanoyl-CoA => Coenzyme A + PA(8:0/i-14:0); catalysed by 1-Acyl-sn-glycerol-3-phosphate acyltransferase epsilon

Proteins:
Glycerol-3-phosphate dehydrogenase [NAD(+)], cytoplasmic (Gpd1, P13707); Glycerol-3-phosphate dehydrogenase [NAD(+)], cytoplasmic (Gpd1, Q5DTS5); 1-Acyl-sn-glycerol-3-phosphate acyltransferase epsilon (Agpat5, Q9D1E8); 1-acyl-sn-glycerol-3-phosphate acyltransferase epsilon (Agpat5, Q8CGN6); Phosphatidate cytidylyltransferase 2 (Cds2, Q99L43); Phosphatidate cytidylyltransferase 2 (Cds2, Q6NSU1); CDP-diacylglycerol--glycerol-3-phosphate 3-phosphatidyltransferase, mitochondrial (Pgs1, Q8BHF7); CDP-diacylglycerol--glycerol-3-phosphate 3-phosphatidyltransferase, mitochondrial (Pgs1, Q8R4R7); Phosphatidylglycerophosphatase and protein-tyrosine phosphatase 1 (Ptpmt1, Q66GT5); Phosphatidylglycerophosphatase and protein-tyrosine phosphatase 1 (Ptpmt1, Q9D622); Glycerol-3-phosphate acyltransferase; Cardiolipin synthase

Genes in the diagram:
Gpam, Crls1

Metabolites:
Coenzyme A; Cytidine monophosphate; Cytidine triphosphate; Dihydroxyacetone phosphate; Glycerol 3-phosphate; Hydrogen Ion; Isotetradecanoyl-CoA; LysoPA(8:0/0:0); NAD; NADH; Octanoyl-CoA; PA(8:0/i-14:0); PG(16:0/16:0); Phosphate; Pyrophosphate; Water

Summary:
Cardiolipin (CL) is an important component of the inner mitochondrial membrane where it constitutes about 20% of the total lipid composition. It is essential for the optimal function of numerous enzymes that are involved in mitochondrial energy metabolism (Wikipedia). Cardiolipin biosynthesis occurs mainly in the mitochondria, but there also exists an alternative synthesis route for CDP-diacylglycerol that takes place in the endoplasmic reticulum. This second route may supplement this pathway. All membrane-localized enzymes are coloured dark green in the image. First, dihydroxyacetone phosphate (or glycerone phosphate) from glycolysis is used by the cytosolic enzyme glycerol-3-phosphate dehydrogenase [NAD(+)] to synthesize sn-glycerol 3-phosphate. Second, the mitochondrial outer membrane enzyme glycerol-3-phosphate acyltransferase esterifies an acyl-group to the sn-1 position of sn-glycerol 3-phosphate to form 1-acyl-sn-glycerol 3-phosphate (lysophosphatidic acid or LPA). Third, the enzyme 1-acyl-sn-glycerol-3-phosphate acyltransferase converts LPA into phosphatidic acid (PA or 1,2-diacyl-sn-glycerol 3-phosphate) by esterifying an acyl-group to the sn-2 position of the glycerol backbone. PA is then transferred to the inner mitochondrial membrane to continue cardiolipin synthesis. Fourth, magnesium-dependent phosphatidate cytidylyltransferase catalyzes the conversion of PA into CDP-diacylglycerol. Fifth, CDP-diacylglycerol--glycerol-3-phosphate 3-phosphatidyltransferase synthesizes phosphatidylglycerophosphate (PGP). Sixth, phosphatidylglycerophosphatase and protein-tyrosine phosphatase dephosphorylates PGP to form phosphatidylglycerol (PG). Last, cardiolipin synthase catalyzes the synthesis of cardiolipin by transferring a phosphatidyl group from a second CDP-diacylglycerol to PG. It requires a divalent metal cation cofactor.

References:
PMID 3027100, PMID 3755721, PMID 3015943, PMID 1721057, PMID 16682971, PMID 16141072